Phosphatidylethanolamine Biosynthesis PE(24:0/20:2(11Z,14Z)) (PW133399)

Organism: Mus musculus
Category: Metabolic
Propagated by homology from PW016724

Description:
Phosphatidylethanolamines (PE) are a class of phospholipids that incorporate a phosphoric acid headgroup into a diacylglycerol backbone. They are the second most abundant phospholipid in eukaryotic cell membranes, and contrary to phosphatidylcholine, it is concentrated with phosphatidylserine in the cell membrane's inner leaflet. In Homo sapiens, there exist two phosphatidylethanolamine biosynthesis pathways. In the visualization, all enzymes that are dark green in colour are membrane-localized. The first pathway synthesizes phosphatidylethanolamine from ethanolamine via the Kennedy pathway. First, the cytosol-localized enzyme choline/ethanolamine kinase catalyzes the conversion of choline into phosphocholine. Second, choline-phosphate cytidylyltransferase, localized to the endoplasmic reticulum membrane, catalyzes the conversion of phosphocholine to CDP-choline. Last, choline/ethanolaminephosphotransferase catalyzes phosphatidylcholine biosynthesis from CDP-choline. It requires either magnesium or manganese ions as cofactors. Phosphatidylethanolamine is also synthesized from phosphatidylserine at the mitochondrial inner membrane by phosphatidylserine decarboxylase. Phosphatidylserine, itself, is synthesized using a base-exchange reaction with phosphatidylcholine. This reaction is catalyzed by phosphatidylserine synthase which is located in the endoplasmic reticulum membrane.

Proteins:
Ethanolamine-phosphate cytidylyltransferase (Pcyt2, Q922E4)

Metabolites:
Adenosine diphosphate; Adenosine triphosphate; Carbon dioxide; CDP-ethanolamine; Choline; Cytidine monophosphate; Cytidine triphosphate; DG(24:0/20:2(11Z,14Z)/0:0); Ethanolamine; Hydrogen Ion; L-Serine; O-Phosphoethanolamine; PC(24:0/20:2(11Z,14Z)); PE(24:0/20:2(11Z,14Z)); Phosphatidylcholine; PS(24:0/20:2(11Z,14Z)); Pyrophosphate

Reactions among these elements:
1. Ethanolamine + Adenosine triphosphate => O-Phosphoethanolamine + Adenosine diphosphate + Hydrogen Ion; catalysed by Choline/ethanolamine kinase (Chka)
2. Cytidine triphosphate + O-Phosphoethanolamine => Pyrophosphate + CDP-ethanolamine; catalysed by Ethanolamine-phosphate cytidylyltransferase (Pcyt2)
3. CDP-ethanolamine + DG(24:0/20:2(11Z,14Z)/0:0) => Cytidine monophosphate + PE(24:0/20:2(11Z,14Z)); catalysed by Choline/ethanolaminephosphotransferase
4. PC(24:0/20:2(11Z,14Z)) + L-Serine => Choline + PS(24:0/20:2(11Z,14Z)); catalysed by Phosphatidylserine synthase
5. PS(24:0/20:2(11Z,14Z)) => PE(24:0/20:2(11Z,14Z)) + Carbon dioxide; catalysed by Phosphatidylserine decarboxylase